One subsystem of Pseudomonas_aeruginosa_F5677_SEED_model (liaochen1988/Source_code_for_Pseudomonas_Metabolomics_Paper), a genome-scale metabolic model of Pseudomonas aeruginosa: 22 reactions and 31 genes.
The model file names no subsystems; reactions are grouped by the subsystem or pathway that their identifiers have in BiGG, VMH, KEGG or MetaCyc, so a group may be only a fragment of its pathway.

1. (2S,3S)-3-hydroxy-2-methylbutanoyl-CoA:NAD+ oxidoreductase, EC 1.1.1.178, 1.1.1.35
   NAD + 2-methyl-3-hydroxy-butyryl-CoA ⇌ NADH + H+ + 2-Methylacetoacetyl-CoA  (cytosol_0)
   Genes: ((fig|287.6612.peg.2152 or fig|287.6612.peg.3680 or fig|287.6612.peg.2709 or fig|287.6612.peg.3794 or fig|287.6612.peg.5897) and unknown gene) or (fig|287.6612.peg.5897 or fig|287.6612.peg.3794 or fig|287.6612.peg.2709 or fig|287.6612.peg.3680 or fig|287.6612.peg.2152)

2. acetyl CoA propanoyl CoA 2 C acetyltransferase, EC 2.3.1.16, 2.3.1.9
   Acetyl-CoA + Propionyl-CoA ⇌ CoA + 2-Methylacetoacetyl-CoA  (cytosol_0)
   Genes: fig|287.6612.peg.2710 or fig|287.6612.peg.1105 or fig|287.6612.peg.2153 or fig|287.6612.peg.5476 or fig|287.6612.peg.1638 or fig|287.6612.peg.3681

3. 2 methylpropanoyl CoA enzyme N6 dihydrolipoyllysine S 2 methylpropanoyltransferase, EC 2.3.1.168
   Dihydrolipoamide + Isobutyryl-CoA ⇌ CoA + S-(2-Methylpropionyl)-dihydrolipoamide  (cytosol_0)
   Genes: fig|287.6612.peg.1680

4. rxn07431, EC 1.2.4.4
   Lipoamide + 2-Methyl-1-hydroxypropyl-TPP ⇌ TPP + S-(2-Methylpropionyl)-dihydrolipoamide  (cytosol_0)
   Genes: fig|287.6612.peg.1679 and fig|287.6612.peg.1678

5. rxn07434, EC 1.2.4.4
   TPP + H+ + 3MOP → CO2 + 2-Methyl-1-hydroxybutyl-TPP  (cytosol_0)
   Genes: fig|287.6612.peg.1678 and fig|287.6612.peg.1679

6. rxn07435, EC 1.2.4.4
   Lipoamide + 2-Methyl-1-hydroxybutyl-TPP ⇌ TPP + S-(2-Methylbutanoyl)-dihydrolipoamide-E  (cytosol_0)
   Genes: fig|287.6612.peg.1679 and fig|287.6612.peg.1678

7. rxn07433, EC 1.2.4.4
   Lipoamide + 3-Methyl-1-hydroxybutyl-TPP ⇌ TPP + S-(3-Methylbutanoyl)-dihydrolipoamide-E  (cytosol_0)
   Genes: fig|287.6612.peg.1679 and fig|287.6612.peg.1678

8. rxn07430, EC 1.2.4.4
   TPP + H+ + 3-Methyl-2-oxobutanoate → CO2 + 2-Methyl-1-hydroxypropyl-TPP  (cytosol_0)
   Genes: fig|287.6612.peg.1678 and fig|287.6612.peg.1679

9. rxn07432, EC 1.2.4.4
   TPP + H+ + 4MOP → CO2 + 3-Methyl-1-hydroxybutyl-TPP  (cytosol_0)
   Genes: fig|287.6612.peg.1678 and fig|287.6612.peg.1679

10. 3 methylbutanoyl CoA enzyme N6 dihydrolipoyllysine S 3 methylbutanoyltransferase, EC 2.3.1.168
   Dihydrolipoamide + Isovaleryl-CoA ⇌ CoA + S-(3-Methylbutanoyl)-dihydrolipoamide-E  (cytosol_0)
   Genes: fig|287.6612.peg.1680

11. S 2 methylbutanoyl CoA enzyme N6 dihydrolipoyllysine S 2 methylbutanoyltransferase, EC 2.3.1.168
   Dihydrolipoamide + 2-Methylbutyryl-CoA ⇌ CoA + S-(2-Methylbutanoyl)-dihydrolipoamide-E  (cytosol_0)
   Genes: fig|287.6612.peg.1680

12. S 3 Hydroxy 3 methylglutaryl CoA hydro lyase trans 3 methylglutaconyl CoA forming, EC 4.2.1.18
   HMG-CoA ⇌ H2O + 3-Methylglutaconyl-CoA  (cytosol_0)
   Genes: fig|287.6612.peg.3322 or fig|287.6612.peg.3322

13. 3-Methylcrotonoyl-CoA:carbon-dioxide ligase (ADP-forming), EC 6.4.1.4
   ATP + H2CO3 + Dimethylacryloyl-CoA ⇌ ADP + Phosphate + H+ + 3-Methylglutaconyl-CoA  (cytosol_0)
   Genes: fig|287.6612.peg.3323 or (fig|287.6612.peg.3321 and unknown gene)

14. L-Isoleucine:2-oxoglutarate aminotransferase, EC 2.6.1.42
   2-Oxoglutarate + L-Isoleucine ⇌ L-Glutamate + 3MOP  (cytosol_0)
   Genes: fig|287.6612.peg.5714

15. L-Valine:2-oxoglutarate aminotransferase, EC 2.6.1.42, 2.6.1.6
   2-Oxoglutarate + L-Valine ⇌ L-Glutamate + 3-Methyl-2-oxobutanoate  (cytosol_0)
   Genes: fig|287.6612.peg.5714

16. L-Leucine:2-oxoglutarate aminotransferase, EC 2.6.1.42, 2.6.1.6, 2.6.1.67
   2-Oxoglutarate + L-Leucine ⇌ L-Glutamate + 4MOP  (cytosol_0)
   Genes: fig|287.6612.peg.5714

17. (S)-3-Hydroxyisobutyryl-CoA hydro-lyase, EC 4.2.1.17
   H2O + Methacrylyl-CoA ⇌ (S)-3-Hydroxyisobutyryl-CoA  (cytosol_0)
   Genes: fig|287.6612.peg.2415 or fig|287.6612.peg.4431 or fig|287.6612.peg.4863 or fig|287.6612.peg.2152 or fig|287.6612.peg.3680 or fig|287.6612.peg.5897 or fig|287.6612.peg.1669 or fig|287.6612.peg.2334

18. (S)-3-Hydroxyisobutyryl-CoA hydrolase, EC 3.1.2.4
   H2O + (S)-3-Hydroxyisobutyryl-CoA → CoA + H+ + 3-Hydroxyisobutyrate  (cytosol_0)
   Genes: fig|287.6612.peg.4745 or fig|287.6612.peg.4745

19. (2S,3S)-3-Hydroxy-2-methylbutanoyl-CoA hydro-liase, EC 4.2.1.17
   2-methyl-3-hydroxy-butyryl-CoA ⇌ H2O + Tiglyl-CoA  (cytosol_0)
   Genes: fig|287.6612.peg.1669 or fig|287.6612.peg.5897 or fig|287.6612.peg.2334 or fig|287.6612.peg.3680 or fig|287.6612.peg.2152 or fig|287.6612.peg.4863 or fig|287.6612.peg.4431 or fig|287.6612.peg.2415

20. 3-Methylbutanoyl-CoA:(acceptor) 2,3-oxidoreductase, EC 1.3.8.4, 1.3.99.10, 1.3.99.3
   FADH2 + Dimethylacryloyl-CoA → FAD + H+ + Isovaleryl-CoA  (cytosol_0)
   Genes: fig|287.6612.peg.3320

21. L-Alanine:3-oxopropanoate aminotransferase, EC 2.6.1.18
   L-Alanine + 3-Oxo-2-methylpropanoate ⇌ Pyruvate + L-3-Amino-isobutyrate  (cytosol_0)
   Genes: fig|287.6612.peg.6057 or fig|287.6612.peg.321 or fig|287.6612.peg.239 or fig|287.6612.peg.150

22. (2S)-alpha-Leucine 2,3-aminomutase, EC 5.4.3.7
   L-Leucine ⇌ L-beta-Leucine  (cytosol_0)
   Genes: fig|287.6612.peg.758 or fig|287.6612.peg.757

Subsystem: Valine, leucine and isoleucine degradation